One subsystem of SRR9274822.asm1 (Gibbons-Lab/2021_microbiome_course_data), a genome-scale metabolic model of an organism or community that the file does not name: 10 reactions and 16 genes.
The model file names no subsystems; reactions are grouped by the subsystem or pathway that their identifiers have in BiGG, VMH, KEGG or MetaCyc, so a group may be only a fragment of its pathway.

reaction | equation | compartment | EC | gene rule | PMID
(S)-alpha-hydroxyglutarate dehydrogenase | (S)-2-Hydroxyglutarate + NAD+ <-> 2-Oxoglutarate + H+ + NADH | cytosol | 1.1.1.272, 1.1.1.399 | k141_42_24 | -
Glycerate kinase | ATP + (R)-Glycerate -> D-Glycerate 2-phosphate + ADP + H+ | cytosol | 2.7.1.165, 2.7.1.31 | k141_30_95 | -
Homoserine dehydrogenase  NADH   irreversible | L-Aspartate 4-semialdehyde + H+ + NADH -> L-Homoserine + NAD+ | cytosol | 1.1.1.3 | k141_4_28 | -
Phosphoglycerate dehydrogenase | 3-Phospho-D-glycerate + NAD+ -> 3-Phosphohydroxypyruvate + H+ + NADH | cytosol | 1.1.1.95 | k141_42_24 or k141_61_140 or k141_62_44 or (k141_42_24 and k141_62_44) | -
Phosphoserine transaminase | 3-Phosphohydroxypyruvate + L-Glutamate -> 2-Oxoglutarate + O-Phospho-L-serine | cytosol | 2.6.1.52 | k141_62_136 | -
Phosphoserine phosphatase (L-serine) | H2O + O-Phospho-L-serine -> Phosphate + L-Serine | cytosol | 3.1.3.3 | k141_59_5 or k141_61_82 or (k141_61_82 and k141_6_15) | -
Glycine hydroxymethyltransferase, reversible | L-Serine + 5,6,7,8-Tetrahydrofolate <-> Glycine + H2O + 5,10-Methylenetetrahydrofolate | cytosol | 2.1.2.1 | k141_33_124 | -
L-serine deaminase | L-Serine -> Ammonium + Pyruvate | cytosol | 4.3.1.15, 4.3.1.17, 4.3.1.19 | k141_33_139 or k141_34_2 | -
D-serine deaminase | D-Serine -> Ammonium + Pyruvate | cytosol | 4.3.1.18 | k141_33_139 | -
L-threonine dehydrogenase | NAD+ + L-Threonine -> L-2-Amino-3-oxobutanoate + H+ + NADH | cytosol | 1.1.1.103 | k141_62_150 or k141_62_51 or k141_62_55 or k141_63_57 | -

Subsystem: Glycine and Serine Metabolism